Path2Models BMID000000141738: Synthesis and degradation of ketone bodies
Organism: Xanthomonas axonopodis pv. citri (strain 306)
4 reactions and 8 genes.
The model assigns no subsystems; reactions are grouped by the KEGG pathway of their KEGG reaction, so a group may be only a fragment of its pathway. Arrows are two-way because the pipeline did not curate directions.

1. (R)-3-Hydroxybutanoate:NAD+ oxidoreductase, EC 1.1.1.30
   (R)-3-hydroxybutanoate + NAD(+) ⇌ H(+) + NADH(2-) + acetoacetate  (intracellular)
   Genes: XAC2045 or MetaCyc_GH55_2045_MONOMER

2. (S)-3-hydroxy-3-methylglutaryl-CoA acetoacetate-lyase (acetyl-CoA-forming), EC 4.1.3.4
   acetoacetate + acetyl-CoA(4-) ⇌ (3S)-3-hydroxy-3-methylglutaryl-CoA(5-)  (intracellular)
   Genes: XAC1851 or MetaCyc_GH55_1851_MONOMER

3. succinyl-CoA:acetoacetate CoA-transferase, EC 2.8.3.5
   acetoacetate + succinyl-CoA(5-) ⇌ acetoacetyl-CoA(4-) + succinate(2-)  (intracellular)
   Genes: XAC3577 or XAC3578

4. Acetyl-CoA:acetyl-CoA C-acetyltransferase, EC 2.3.1.16, 2.3.1.9
   CoA + acetoacetyl-CoA(4-) ⇌ 2 acetyl-CoA(4-)  (intracellular)
   Genes: XAC0213 or XAC1348